One subsystem of AGORA2 Streptococcus agalactiae GB00083, a genome-scale metabolic model of Streptococcus agalactiae GB00083, version 2.01: 471 reactions and 134 genes (part 3 of 3).

308. transport of D-Glucuronate Norverapamil Glucuronide
   Norverapamil Glucuronide [extracellular space] => Norverapamil Glucuronide [cytosol]
   Genes: 1154898.3.2015_58.peg

309. beta-glucuronidase reaction product export Norverapamil
   Norverapamil [cytosol] => Norverapamil [extracellular space]

310. transport of D-Glucuronate N-Hydroxylated Phenacetin Glucuronide
   N-Hydroxylated Phenacetin Glucuronide [extracellular space] => N-Hydroxylated Phenacetin Glucuronide [cytosol]
   Genes: 1154898.3.2015_58.peg

311. beta-glucuronidase reaction product export N-Hydroxylated Phenacetin
   N-Hydroxylated Phenacetin [cytosol] => N-Hydroxylated Phenacetin [extracellular space]

312. O2 transport in via diffusion
   O2 [extracellular space] => O2 [cytosol]

313. transport of D-Glucuronate O-Desmethylepigalantamine Glucuronide
   O-Desmethylepigalantamine Glucuronide [extracellular space] => O-Desmethylepigalantamine Glucuronide [cytosol]
   Genes: 1154898.3.2015_58.peg

314. beta-glucuronidase reaction product export O-Desmethylepigalantamine
   O-Desmethylepigalantamine [cytosol] => O-Desmethylepigalantamine [extracellular space]

315. transport of D-Glucuronate O-Desmethylgalantamine Glucuronide
   O-Desmethylgalantamine Glucuronide [extracellular space] => O-Desmethylgalantamine Glucuronide [cytosol]
   Genes: 1154898.3.2015_58.peg

316. beta-glucuronidase reaction product export O-Desmethylgalantamine
   O-Desmethylgalantamine [cytosol] => O-Desmethylgalantamine [extracellular space]

317. transport of D-Glucuronate Etravarine Monohydroxylated Glucuronide (M7)
   Etravarine Monohydroxylated Glucuronide (M7) [extracellular space] => Etravarine Monohydroxylated Glucuronide (M7) [cytosol]
   Genes: 1154898.3.2015_58.peg

318. beta-glucuronidase reaction product export Etravarine Monohydroxylated (M1  M2  M3)
   Etravarine Monohydroxylated (M1, M2, M3) [cytosol] => Etravarine Monohydroxylated (M1, M2, M3) [extracellular space]

319. transport of D-Glucuronate Phenobarbital O-Glucuronide
   Phenobarbital O-Glucuronide [extracellular space] => Phenobarbital O-Glucuronide [cytosol]
   Genes: 1154898.3.2015_58.peg

320. beta-glucuronidase reaction product export P-Hydroxyphenobarbital
   P-Hydroxyphenobarbital [cytosol] => P-Hydroxyphenobarbital [extracellular space]

321. L-phenylalanine reversible transport via proton symport
   H+ [extracellular space] + L-phenylalanine [extracellular space] <=> H+ [cytosol] + L-phenylalanine [cytosol]

322. transport of D-Glucuronate 3-(3-hydroxyphenyl)propionate glucuronide
   3-(3-Hydroxyphenyl)Propionate Glucuronide [extracellular space] => 3-(3-Hydroxyphenyl)Propionate Glucuronide [cytosol]
   Genes: 1154898.3.2015_58.peg

323. beta-glucuronidase reaction product export 3-(3-hydroxyphenyl)propionate
   p-hydroxyphenylpropionic acid [cytosol] => p-hydroxyphenylpropionic acid [extracellular space]

324. transport of D-Glucuronate Phenacetin Glucuronide
   Phenacetin Glucuronide [extracellular space] => Phenacetin Glucuronide [cytosol]
   Genes: 1154898.3.2015_58.peg

325. phosphate transport via ABC system, EC 3.6.3.27
   ATP [cytosol] + H2O [cytosol] + phosphate [extracellular space] => ADP [cytosol] + H+ [cytosol] + 2 phosphate [cytosol]
   Genes: (SAG0307_RS112510 or SAG0307_RS118930) and (SAG0307_RS112505 or SAG0307_RS118925 or SAG0307_RS112500) and (SAG0307_RS118940 or SAG0307_RS112520) and (SAG0307_RS118935 or SAG0307_RS112515)

326. Pantothenate transport via ECF transporter
   ATP [cytosol] + H2O [cytosol] + (R)-Pantothenate [extracellular space] => ADP [cytosol] + H+ [cytosol] + phosphate [cytosol] + (R)-Pantothenate [cytosol]

327. transport of D-Glucuronate Probenecid Acyl Beta-D-Glucuronide
   Probenecid Acyl Beta-D-Glucuronide [extracellular space] => Probenecid Acyl Beta-D-Glucuronide [cytosol]
   Genes: 1154898.3.2015_58.peg

328. beta-glucuronidase reaction product export Probenecid
   Probenecid [cytosol] => Probenecid [extracellular space]

329. transport of D-Glucuronate Prontosil Glucuronide
   Prontosil Glucuronide [extracellular space] => Prontosil Glucuronide [cytosol]
   Genes: 1154898.3.2015_58.peg

330. beta-glucuronidase reaction product export Prontosil
   Prontosil [cytosol] => Prontosil [extracellular space]

331. transport of D-Glucuronate Propranolol Glucuronide
   Propranolol Glucuronide [extracellular space] => Propranolol Glucuronide [cytosol]
   Genes: 1154898.3.2015_58.peg

332. beta-glucuronidase reaction product export Propranolol
   Propranolol [cytosol] => Propranolol [extracellular space]

333. L-proline transport via ABC system
   ATP [cytosol] + H2O [cytosol] + L-proline [extracellular space] => ADP [cytosol] + H+ [cytosol] + phosphate [cytosol] + L-proline [cytosol]
   Genes: SAG0307_RS117090 or SAG0307_RS0110790

334. transport of D-Glucuronate Paroxetine Mii Glucuronide
   Paroxetine Mii Glucuronide [extracellular space] => Paroxetine Mii Glucuronide [cytosol]
   Genes: 1154898.3.2015_58.peg

335. beta-glucuronidase reaction product export Paroxetine Mii
   Paroxetine Mii [cytosol] => Paroxetine Mii [extracellular space]

336. transport of D-Glucuronate Paroxetine Mi Glucuronide
   Paroxetine Mi Glucuronide [extracellular space] => Paroxetine Mi Glucuronide [cytosol]
   Genes: 1154898.3.2015_58.peg

337. beta-glucuronidase reaction product export Paroxetine Mi
   Paroxetine Mi [cytosol] => Paroxetine Mi [extracellular space]

338. Putrescine-ABC transport, EC 3.6.3.31
   ATP [cytosol] + H2O [cytosol] + Putrescine [extracellular space] => ADP [cytosol] + H+ [cytosol] + phosphate [cytosol] + Putrescine [cytosol]
   Genes: SAG0307_RS113055 and SAG0307_RS113045 and SAG0307_RS113040 and unknown genes and SAG0307_RS113050 and unknown gene

339. transport of D-Glucuronate pitavastatin-glucuronide
   pitavastatin-glucuronide [extracellular space] => pitavastatin-glucuronide [cytosol]
   Genes: 1154898.3.2015_58.peg

340. beta-glucuronidase reaction product export pitavastatin
   pitavastatin [cytosol] => pitavastatin [extracellular space]

341. transport of D-Glucuronate pravastatin glucuronide
   pravastatin glucuronide [extracellular space] => pravastatin glucuronide [cytosol]
   Genes: 1154898.3.2015_58.peg

342. beta-glucuronidase reaction product export pravastatin
   pravastatin [cytosol] => pravastatin [extracellular space]

343. Ubiquinone-8 uptake via ABC transporter
   ATP [cytosol] + H2O [cytosol] + Ubiquinone-8 [extracellular space] => ADP [cytosol] + H+ [cytosol] + phosphate [cytosol] + Ubiquinone-8 [cytosol]

344. transport of D-Glucuronate Lactam N-Glucuronide Of R406
   Lactam N-Glucuronide Of R406 [extracellular space] => Lactam N-Glucuronide Of R406 [cytosol]
   Genes: 1154898.3.2015_58.peg

345. beta-glucuronidase reaction product export R406
   R406 [cytosol] => R406 [extracellular space]

346. transport of D-Glucuronate Glucuronide R529
   Glucuronide R529 [extracellular space] => Glucuronide R529 [cytosol]
   Genes: 1154898.3.2015_58.peg

347. beta-glucuronidase reaction product export R529
   R529 [cytosol] => R529 [extracellular space]

348. Transport of regorafenib-glucuronide
   regorafenib-N-ß-glucuronide [extracellular space] => regorafenib-N-ß-glucuronide [cytosol]
   Genes: 1154898.3.2015_58.peg

349. beta-glucuronidase reaction product export regorafenib
   Regorafenib [cytosol] => Regorafenib [extracellular space]

350. transport of D-Glucuronate Repaglinide Acyl-Beta-D-Glucuronide
   Repaglinide Acyl-Beta-D-Glucuronide [extracellular space] => Repaglinide Acyl-Beta-D-Glucuronide [cytosol]
   Genes: 1154898.3.2015_58.peg

351. beta-glucuronidase reaction product export Repaglinide
   Repaglinide [cytosol] => Repaglinide [extracellular space]

352. riboflavin transport in via proton symport reversible
   H+ [extracellular space] + Riboflavin [extracellular space] <=> H+ [cytosol] + Riboflavin [cytosol]
   Genes: SAG0307_RS120500

353. transport of D-Glucuronate SKF 104557 Carbamyl Glucuronide
   SKF 104557 Carbamyl Glucuronide [extracellular space] => SKF 104557 Carbamyl Glucuronide [cytosol]
   Genes: 1154898.3.2015_58.peg

354. beta-glucuronidase reaction product export SKF 104557  (N-Despropyl Ropinirole)
   SKF 104557 (N-Despropyl Ropinirole) [cytosol] => SKF 104557 (N-Despropyl Ropinirole) [extracellular space]

355. transport of D-Glucuronate SKF 96990 Glucuronide
   SKF 96990 Glucuronide [extracellular space] => SKF 96990 Glucuronide [cytosol]
   Genes: 1154898.3.2015_58.peg

356. beta-glucuronidase reaction product export SKF 96990
   SKF 96990 [cytosol] => SKF 96990 [extracellular space]

357. transport of D-Glucuronate SKF 89124 Glucuronide
   SKF 89124 Glucuronide [extracellular space] => SKF 89124 Glucuronide [cytosol]
   Genes: 1154898.3.2015_58.peg

358. beta-glucuronidase reaction product export Hydroxy Ropinirole
   Hydroxy Ropinirole [cytosol] => Hydroxy Ropinirole [extracellular space]

359. transport of D-Glucuronate rosuvastatin-glucuronide
   rosuvastatin-glucuronide [extracellular space] => rosuvastatin-glucuronide [cytosol]
   Genes: 1154898.3.2015_58.peg

360. beta-glucuronidase reaction product export rosuvastatin
   rosuvastatin [cytosol] => rosuvastatin [extracellular space]

361. transport of D-Glucuronate R-6-Hydroxywarfarin Glucuronate
   R-6-Hydroxywarfarin Glucuronate [extracellular space] => R-6-Hydroxywarfarin Glucuronate [cytosol]
   Genes: 1154898.3.2015_58.peg

362. beta-glucuronidase reaction product export R-6-Hydroxywarfarin
   R-6-Hydroxywarfarin [cytosol] => R-6-Hydroxywarfarin [extracellular space]

363. transport of D-Glucuronate R-7-Hydroxy Warfarin Glucuronate
   R-7-Hydroxy Warfarin Glucuronate [extracellular space] => R-7-Hydroxy Warfarin Glucuronate [cytosol]
   Genes: 1154898.3.2015_58.peg

364. beta-glucuronidase reaction product export R-7-Hydroxywarfarin
   R-7-Hydroxywarfarin [cytosol] => R-7-Hydroxywarfarin [extracellular space]

365. transport of D-Glucuronate R-8-Hydroxywarfarin Glucuronate
   R-8-Hydroxywarfarin Glucuronate [extracellular space] => R-8-Hydroxywarfarin Glucuronate [cytosol]
   Genes: 1154898.3.2015_58.peg

366. beta-glucuronidase reaction product export R-8-Hydroxywarfarin
   R-8-Hydroxywarfarin [cytosol] => R-8-Hydroxywarfarin [extracellular space]

367. salicin transport via PEP:Pyr PTS
   Phosphoenolpyruvate [cytosol] + Salicin [extracellular space] => Pyruvate [cytosol] + Salicin 6-phosphate [cytosol]
   Genes: unknown gene and (SAG0307_RS111690 or SAG0307_RS115160) and SAG0307_RS111845 and (SAG0307_RS111690 or SAG0307_RS115160) and (SAG0307_RS115160 or SAG0307_RS111690)

368. D sorbitol transport via PEPPyr PTS
   Phosphoenolpyruvate [cytosol] + D-glucitol [extracellular space] => Pyruvate [cytosol] + D-Sorbitol 6-phosphate [cytosol]
   Genes: unknown genes and SAG0307_RS111845

369. beta-glucuronidase reaction product export Sb-611855 (Intermediate Of M3)
   Sb-611855 (Intermediate Of M3) [cytosol] => Sb-611855 (Intermediate Of M3) [extracellular space]

370. beta-glucuronidase reaction product export Sb_Y (Intermediate Of M4)
   Sb_Y (Intermediate Of M4) [cytosol] => Sb_Y (Intermediate Of M4) [extracellular space]

371. transport of D-Glucuronate SCH 488128
   SCH 488128 [extracellular space] => SCH 488128 [cytosol]
   Genes: 1154898.3.2015_58.peg

372. transport of D-Glucuronate SCH 57871 Glucuronide
   SCH 57871 Glucuronide [extracellular space] => SCH 57871 Glucuronide [cytosol]
   Genes: 1154898.3.2015_58.peg

373. beta-glucuronidase reaction product export SCH 57871
   SCH 57871 [cytosol] => SCH 57871 [extracellular space]

374. L-serine reversible transport via proton symport
   H+ [extracellular space] + L-serine [extracellular space] <=> H+ [cytosol] + L-serine [cytosol]

375. transport of D-Glucuronate Nw 1689 Acyl Glucuronide
   Nw 1689 Acyl Glucuronide [extracellular space] => Nw 1689 Acyl Glucuronide [cytosol]
   Genes: 1154898.3.2015_58.peg

376. beta-glucuronidase reaction product export Nw 1689 (N-Dealkylated Safinamide)
   Nw 1689 (N-Dealkylated Safinamide) [cytosol] => Nw 1689 (N-Dealkylated Safinamide) [extracellular space]

377. transport of D-Glucuronate Sulfathiazole Glucuronide
   Sulfathiazole Glucuronide [extracellular space] => Sulfathiazole Glucuronide [cytosol]
   Genes: 1154898.3.2015_58.peg

378. beta-glucuronidase reaction product export Sulfathiazole
   Sulfathiazole [cytosol] => Sulfathiazole [extracellular space]

379. transport of D-Glucuronate simvastatin-acyl-glucuronide
   simvastatin-acyl-glucuronide [extracellular space] => simvastatin-acyl-glucuronide [cytosol]
   Genes: 1154898.3.2015_58.peg

380. transport of D-Glucuronate 2-Sulfamoylacetylphenol Glucuronide
   2-Sulfamoylacetylphenol Glucuronide [extracellular space] => 2-Sulfamoylacetylphenol Glucuronide [cytosol]
   Genes: 1154898.3.2015_58.peg

381. beta-glucuronidase reaction product export 2-Sulfamoylacetylphenol
   2-Sulfamoylacetylphenol [cytosol] => 2-Sulfamoylacetylphenol [extracellular space]

382. beta-glucuronidase reaction product export simvastatin dihydroxy acid form
   simvastatin dihydroxy acid form [cytosol] => simvastatin dihydroxy acid form [extracellular space]

383. transport of D-Glucuronate SN38 glucuronide
   SN38 glucuronide [extracellular space] => SN38 glucuronide [cytosol]
   Genes: 1154898.3.2015_58.peg

384. beta-glucuronidase reaction product export SN-38 (active metabolite of irinotecan)
   SN-38 [cytosol] => SN-38 [extracellular space]

385. sulfate transport in via proton symport
   H+ [extracellular space] + sulfate [extracellular space] <=> H+ [cytosol] + sulfate [cytosol]

386. spermidine transport via ABC system, EC 3.6.3.31
   ATP [cytosol] + H2O [cytosol] + Spermidine [extracellular space] => ADP [cytosol] + H+ [cytosol] + phosphate [cytosol] + Spermidine [cytosol]
   Genes: SAG0307_RS113050 and unknown genes and SAG0307_RS113040 and SAG0307_RS113045 and SAG0307_RS113055 and unknown gene

387. transport of D-Glucuronate Sulfinpyrazone Glucuronide
   Sulfinpyrazone Glucuronide [extracellular space] => Sulfinpyrazone Glucuronide [cytosol]
   Genes: 1154898.3.2015_58.peg

388. transport of D-Glucuronate Sulfinpyrazone Sulfone Glucuronide
   Sulfinpyrazone Sulfone Glucuronide [extracellular space] => Sulfinpyrazone Sulfone Glucuronide [cytosol]
   Genes: 1154898.3.2015_58.peg

389. beta-glucuronidase reaction product export Sulfinpyrazone Sulfone
   Sulfinpyrazone Sulfone [cytosol] => Sulfinpyrazone Sulfone [extracellular space]

390. beta-glucuronidase reaction product export Sulfinpyrazone
   Sulfinpyrazone [cytosol] => Sulfinpyrazone [extracellular space]

391. transport of D-Glucuronate Sitagliptin M3 (Ether Glucuronide Conjugate Of A Hydroxylated Derivative)
   Sitagliptin M3 (Ether Glucuronide Conjugate Of A Hydroxylated Derivative) [extracellular space] => Sitagliptin M3 (Ether Glucuronide Conjugate Of A Hydroxylated Derivative) [cytosol]
   Genes: 1154898.3.2015_58.peg

392. transport of D-Glucuronate Sitagliptin M4 (N-Carbomyl Glucuronide Conjugate)
   Sitagliptin M4 (N-Carbomyl Glucuronide Conjugate) [extracellular space] => Sitagliptin M4 (N-Carbomyl Glucuronide Conjugate) [cytosol]
   Genes: 1154898.3.2015_58.peg

393. beta-glucuronidase reaction product export Sitagliptin
   Sitagliptin [cytosol] => Sitagliptin [extracellular space]

394. Succinate transport via diffusion
   Succinate [cytosol] <=> Succinate [extracellular space]

395. sucrose transport via PEP:Pyr PTS, EC 2.7.1.69
   Phosphoenolpyruvate [cytosol] + Sucrose [extracellular space] => Pyruvate [cytosol] + Sucrose 6-phosphate [cytosol]
   Genes: SAG0307_RS115680 and SAG0307_RS111845 and SAG0307_RS115680 and unknown gene

396. transport of D-Glucuronate S-4-Hydroxywarfarin Glucuronate
   S-4-Hydroxywarfarin Glucuronate [extracellular space] => S-4-Hydroxywarfarin Glucuronate [cytosol]
   Genes: 1154898.3.2015_58.peg

397. beta-glucuronidase reaction product export S-4-Hydroxywarfarin
   S-4-Hydroxywarfarin [cytosol] => S-4-Hydroxywarfarin [extracellular space]

398. transport of D-Glucuronate S-6-Hydroxywarfarin Glucuronate
   S-6-Hydroxywarfarin Glucuronate [extracellular space] => S-6-Hydroxywarfarin Glucuronate [cytosol]
   Genes: 1154898.3.2015_58.peg

399. beta-glucuronidase reaction product export S-6-Hydroxywarfarin
   S-6-Hydroxywarfarin [cytosol] => S-6-Hydroxywarfarin [extracellular space]

400. transport of D-Glucuronate N-(2-Methyl-3-Chlorophenyl)-Anthranilic Acid
   N-(2-Methyl-3-Chlorophenyl)-Anthranilic Acid [extracellular space] => N-(2-Methyl-3-Chlorophenyl)-Anthranilic Acid [cytosol]
   Genes: 1154898.3.2015_58.peg

401. transport of D-Glucuronate Troglitazone Glucuronide
   Troglitazone Glucuronide [extracellular space] => Troglitazone Glucuronide [cytosol]
   Genes: 1154898.3.2015_58.peg

402. beta-glucuronidase reaction product export Troglitazone
   Troglitazone [cytosol] => Troglitazone [extracellular space]

403. thiamine transport via ABC system
   ATP [cytosol] + H2O [cytosol] + Thiamin [extracellular space] => ADP [cytosol] + H+ [cytosol] + phosphate [cytosol] + Thiamin [cytosol]
   Genes: 1154898.3.1895.peg

404. L-threonine reversible transport via proton symport
   H+ [extracellular space] + L-threonine [extracellular space] <=> H+ [cytosol] + L-threonine [cytosol]

405. beta-glucuronidase reaction product export thiomethyl-sulphoxide-conjugate-acetaminophen
   thiomethyl-sulphoxide-conjugate-acetaminophen [cytosol] => thiomethyl-sulphoxide-conjugate-acetaminophen [extracellular space]

406. beta-glucuronidase reaction product export Tolfenamic Acid 1A
   Tolfenamic Acid 1A [cytosol] => Tolfenamic Acid 1A [extracellular space]

407. beta-glucuronidase reaction product export Tolfenamic Acid 1B
   Tolfenamic Acid 1B [cytosol] => Tolfenamic Acid 1B [extracellular space]

408. beta-glucuronidase reaction product export Tolfenamic Acid 1X
   Tolfenamic Acid 1X [cytosol] => Tolfenamic Acid 1X [extracellular space]

409. beta-glucuronidase reaction product export Tolfenamic Acid 2A
   Tolfenamic Acid 2A [cytosol] => Tolfenamic Acid 2A [extracellular space]

410. beta-glucuronidase reaction product export Tolfenamic Acid 2
   Tolfenamic Acid 2 [cytosol] => Tolfenamic Acid 2 [extracellular space]

411. beta-glucuronidase reaction product export Tolfenamic Acid 3
   Tolfenamic Acid 3 [cytosol] => Tolfenamic Acid 3 [extracellular space]

412. beta-glucuronidase reaction product export Tolfenamic Acid 4
   Tolfenamic Acid 4 [cytosol] => Tolfenamic Acid 4 [extracellular space]

413. transport of D-Glucuronate N-(2-Hydroxymethyl-3-Chlorophenyl)-Anthranilic Acid
   N-(2-Hydroxymethyl-3-Chlorophenyl)-Anthranilic Acid [extracellular space] => N-(2-Hydroxymethyl-3-Chlorophenyl)-Anthranilic Acid [cytosol]
   Genes: 1154898.3.2015_58.peg

414. transport of D-Glucuronate N-(2-Hydroxymethyl-3-Chloro-4-Hydroxyphenyl)-Anthranilic Acid
   N-(2-Hydroxymethyl-3-Chloro-4-Hydroxyphenyl)-Anthranilic Acid [extracellular space] => N-(2-Hydroxymethyl-3-Chloro-4-Hydroxyphenyl)-Anthranilic Acid [cytosol]
   Genes: 1154898.3.2015_58.peg

415. transport of D-Glucuronate N-(2-Formyl-3-Chlorophenyl) Anthranilic Acid
   N-(2-Formyl-3-Chlorophenyl) Anthranilic Acid [extracellular space] => N-(2-Formyl-3-Chlorophenyl) Anthranilic Acid [cytosol]
   Genes: 1154898.3.2015_58.peg

416. transport of D-Glucuronate Tolfenamic Acid M4A
   Tolfenamic Acid M4A [extracellular space] => Tolfenamic Acid M4A [cytosol]
   Genes: 1154898.3.2015_58.peg

417. transport of D-Glucuronate N-(2-Methyl-3- Chloro-4-Hydroxyphenyl)-Anthranilic Acid
   N-(2-Methyl-3- Chloro-4-Hydroxyphenyl)-Anthranilic Acid [extracellular space] => N-(2-Methyl-3- Chloro-4-Hydroxyphenyl)-Anthranilic Acid [cytosol]
   Genes: 1154898.3.2015_58.peg

418. transport of D-Glucuronate Tolfenamic Acid M5A
   Tolfenamic Acid M5A [extracellular space] => Tolfenamic Acid M5A [cytosol]
   Genes: 1154898.3.2015_58.peg

419. transport of D-Glucuronate Tolfenamic Acid M5B
   Tolfenamic Acid M5B [extracellular space] => Tolfenamic Acid M5B [cytosol]
   Genes: 1154898.3.2015_58.peg

420. transport of D-Glucuronate N-(2-Carboxy-3-Chlorophenyl)-Anthranilic Acid
   N-(2-Carboxy-3-Chlorophenyl)-Anthranilic Acid [extracellular space] => N-(2-Carboxy-3-Chlorophenyl)-Anthranilic Acid [cytosol]
   Genes: 1154898.3.2015_58.peg

421. transport of D-Glucuronate N-(2-Methyl-3-Chloro-4-Metoxyphenyl)-Anthranilic Acid
   N-(2-Methyl-3-Chloro-4-Metoxyphenyl)-Anthranilic Acid [extracellular space] => N-(2-Methyl-3-Chloro-4-Metoxyphenyl)-Anthranilic Acid [cytosol]
   Genes: 1154898.3.2015_58.peg

422. beta-glucuronidase reaction product export Tolfenamic Acid
   Tolfenamic Acid [cytosol] => Tolfenamic Acid [extracellular space]

423. transport of D-Glucuronate Telmisartan Glucuronide
   Telmisartan Glucuronide [extracellular space] => Telmisartan Glucuronide [cytosol]
   Genes: 1154898.3.2015_58.peg

424. beta-glucuronidase reaction product export Telmisartan
   Telmisartan [cytosol] => Telmisartan [extracellular space]

425. beta-glucuronidase reaction product export thiomethyl-conjugate-acetaminophen
   thiomethyl-conjugate-acetaminophen [cytosol] => thiomethyl-conjugate-acetaminophen [extracellular space]

426. transport of D-Glucuronate Tolcapone N-Acetyl Amino Glucuronide
   Tolcapone N-Acetyl Amino Glucuronide [extracellular space] => Tolcapone N-Acetyl Amino Glucuronide [cytosol]
   Genes: 1154898.3.2015_58.peg

427. beta-glucuronidase reaction product export Tolcapone N-Acetyl Amino Metabolite
   Tolcapone N-Acetyl Amino Metabolite [cytosol] => Tolcapone N-Acetyl Amino Metabolite [extracellular space]

428. transport of D-Glucuronate Tolcapone Amine Glucuronide
   Tolcapone Amine Glucuronide [extracellular space] => Tolcapone Amine Glucuronide [cytosol]
   Genes: 1154898.3.2015_58.peg

429. beta-glucuronidase reaction product export Tolcapone Amine Derivative
   Tolcapone Amine Derivative [cytosol] => Tolcapone Amine Derivative [extracellular space]

430. transport of D-Glucuronate Tolcapone 3-Beta-D-Glucuronide
   Tolcapone 3-Beta-D-Glucuronide [extracellular space] => Tolcapone 3-Beta-D-Glucuronide [cytosol]
   Genes: 1154898.3.2015_58.peg

431. beta-glucuronidase reaction product export Tolcapone?è
   Tolcapone [cytosol] => Tolcapone [extracellular space]

432. beta-glucuronidase reaction product export Tempol Hydroxylamine
   Tempol Hydroxylamine [cytosol] => Tempol Hydroxylamine [extracellular space]

433. transport of D-Glucuronate Tempol 1-O-Glucuronide And 4-O-Glucoside
   Tempol 1-O-Glucuronide And 4-O-Glucoside [extracellular space] => Tempol 1-O-Glucuronide And 4-O-Glucoside [cytosol]
   Genes: 1154898.3.2015_58.peg

434. transport of D-Glucuronate Tempol 4-O-Glucuronide
   Tempol 4-O-Glucuronide [extracellular space] => Tempol 4-O-Glucuronide [cytosol]
   Genes: 1154898.3.2015_58.peg

435. beta-glucuronidase reaction product export Tempol 4-O-Glucoside
   Tempol 4-O-Glucoside [cytosol] => Tempol 4-O-Glucoside [extracellular space]

436. trehalose transport via PEP:Pyr PTS, EC 2.7.1.69
   Phosphoenolpyruvate [cytosol] + Trehalose [extracellular space] => Pyruvate [cytosol] + alpha,alpha-Trehalose 6-phosphate [cytosol]
   Genes: SAG0307_RS119610 and unknown gene and SAG0307_RS111845 and SAG0307_RS119610

437. L-tryptophan reversible transport via proton symport
   H+ [extracellular space] + L-tryptophan [extracellular space] <=> H+ [cytosol] + L-tryptophan [cytosol]

438. transport of D-Glucuronate thiomethyl-sulphoxide-acetaminophen-glucuronide
   thiomethyl-sulphoxide-acetaminophen-glucuronide [extracellular space] => thiomethyl-sulphoxide-acetaminophen-glucuronide [cytosol]
   Genes: 1154898.3.2015_58.peg

439. L-tyrosine reversible transport via proton symport
   H+ [extracellular space] + L-tyrosine [extracellular space] <=> H+ [cytosol] + L-tyrosine [cytosol]

440. uracil transport in via proton symport
   H+ [extracellular space] + uracil [extracellular space] => H+ [cytosol] + uracil [cytosol]
   Genes: SAG0307_RS113220

441. L-valine transport via ABC system
   ATP [cytosol] + H2O [cytosol] + L-valine [extracellular space] => ADP [cytosol] + H+ [cytosol] + phosphate [cytosol] + L-valine [cytosol]
   Genes: 1154898.3.1017_24.peg or 1154898.3.1018_25.peg or 1154898.3.1019_26.peg or 1154898.3.1020_23.peg or 1154898.3.1021_22.peg

442. L-valine reversible transport via proton symport
   H+ [extracellular space] + L-valine [extracellular space] <=> H+ [cytosol] + L-valine [cytosol]
   Genes: SAG0307_RS116290 or SAG0307_RS115935

443. L-Valine Transport in via Sodium Symport
   Sodium [extracellular space] + L-valine [extracellular space] => Sodium [cytosol] + L-valine [cytosol]
   Genes: 1154898.3.1073_27.peg or 1154898.3.999_27.peg

444. xanthine transport in via proton symport
   H+ [extracellular space] + Xanthine [extracellular space] => H+ [cytosol] + Xanthine [cytosol]
   Genes: 1154898.3.1664.peg

445. Transport of estriol-16-glucuronide
   16-Glucuronide-estriol [extracellular space] => 16-Glucuronide-estriol [cytosol]
   Genes: 1154898.3.2015_58.peg

446. Major Facilitator(MFS) TCDB:2.A.1.14.6
   Chloride [extracellular space] <=> Chloride [cytosol]
   Genes: SAG0307_RS117405 or SAG0307_RS113395

447. 7-Aminoclonazepam transport, reversible, hypothetical reaction
   7-Aminoclonazepam [extracellular space] <=> 7-Aminoclonazepam [cytosol]

448. 7-Amino Nitrozepam transport, reversible, hypothetical reaction
   7-Amino Nitrozepam [extracellular space] <=> 7-Amino Nitrozepam [cytosol]

449. Clonazepam transport, reversible, hypothetical reaction
   Clonazepam [extracellular space] <=> Clonazepam [cytosol]

450. Transport of 1,4-Dihydroxy-2-naphthoate, hypothetical reaction
   1,4-Dihydroxy-2-naphthoate [extracellular space] <=> 1,4-Dihydroxy-2-naphthoate [cytosol]

451. Nitrosochloramphenicol transport, reversible, hypothetical reaction
   Nitrosochloramphenicol [extracellular space] <=> Nitrosochloramphenicol [cytosol]

452. Nitrazepam transport, reversible, hypothetical reaction
   Nitrazepam, Benzalin, Neozepam [extracellular space] <=> Nitrazepam, Benzalin, Neozepam [cytosol]

453. cadmium transport out via antiport, reversible
   Cadmium [cytosol] + H+ [extracellular space] + potassium [extracellular space] <=> Cadmium [extracellular space] + H+ [cytosol] + potassium [cytosol]
   Genes: SAG0307_RS114605

454. potassium transport via uniport reversible (facilitated diffusion)
   potassium [extracellular space] <=> potassium [cytosol]

455. potassium proton antiporter irreversible
   H+ [extracellular space] + potassium [cytosol] => H+ [cytosol] + potassium [extracellular space]
   Genes: (SAG0307_RS115960 or SAG0307_RS116140) or (SAG0307_RS115955 or SAG0307_RS116145)

456. Zinc transport out via antiport
   H+ [extracellular space] + potassium [extracellular space] + Zinc [cytosol] <=> H+ [cytosol] + potassium [cytosol] + Zinc [extracellular space]
   Genes: SAG0307_RS114605

457. zinc transport via ABC system, EC 3.6.3.5
   ATP [cytosol] + H2O [cytosol] + Zinc [extracellular space] => ADP [cytosol] + H+ [cytosol] + phosphate [cytosol] + Zinc [cytosol]
   Genes: SAG0307_RS119450 and unknown gene and SAG0307_RS119445

458. beta-glucuronidase reaction product export Chloramphenicol
   Chloramphenicol [cytosol] => Chloramphenicol [extracellular space]

459. Chloramphenicol transport, reversible, hypothetical reaction
   Chloramphenicol [extracellular space] <=> Chloramphenicol [cytosol]

460. Copper transport via ABC system, EC 3.6.3.4
   ATP [cytosol] + Cu2+ [extracellular space] + H2O [cytosol] => ADP [cytosol] + Cu2+ [cytosol] + H+ [cytosol] + phosphate [cytosol]
   Genes: SAG0307_RS114750

461. Copper export via ATPase, EC 3.6.3, 3.6.3.4
   ATP [cytosol] + Cu2+ [cytosol] + H2O [cytosol] => ADP [cytosol] + Cu2+ [extracellular space] + H+ [cytosol] + phosphate [cytosol]
   Genes: SAG0307_RS114750

462. transport of D-Glucuronate Hesperetin 3-O-Glucuronide (Aglycone Of Hesperidin)
   Hesperetin 3-O-Glucuronide (Aglycone Of Hesperidin) [extracellular space] => Hesperetin 3-O-Glucuronide (Aglycone Of Hesperidin) [cytosol]
   Genes: 1154898.3.2015_58.peg

463. beta-glucuronidase reaction product export Hesperetin 3-O-Glucuronide (Aglycone Of Hesperidin)
   Hesperetin 3-O-Glucuronide (Aglycone Of Hesperidin) [cytosol] => Hesperetin 3-O-Glucuronide (Aglycone Of Hesperidin) [extracellular space]

464. transport of D-Glucuronate Hesperetin 7-O-Glucuronide (Aglycone Of Hesperidin)
   Hesperetin 7-O-Glucuronide (Aglycone Of Hesperidin) [extracellular space] => Hesperetin 7-O-Glucuronide (Aglycone Of Hesperidin) [cytosol]
   Genes: 1154898.3.2015_58.peg

465. beta-glucuronidase reaction product export Hesperetin 7-O-Glucuronide (Aglycone Of Hesperidin)
   Hesperetin 7-O-Glucuronide (Aglycone Of Hesperidin) [cytosol] => Hesperetin 7-O-Glucuronide (Aglycone Of Hesperidin) [extracellular space]

466. magnesium transport via ABC system, EC 3.6.3.2
   ATP [cytosol] + H2O [cytosol] + magnesium [extracellular space] => ADP [cytosol] + H+ [cytosol] + magnesium [cytosol] + phosphate [cytosol]

467. magnesium transport in/out via permease (no H+)
   magnesium [cytosol] <=> magnesium [extracellular space]
   Genes: (QOR44_RS04195 or WP_000812121.1) or (SAG0307_RS112100 or SAG0307_RS117850 or SAG0307_RS115610)

468. D-ribose transport out via ABC system
   ATP [cytosol] + H2O [cytosol] + D-ribose [cytosol] => ADP [cytosol] + H+ [cytosol] + phosphate [cytosol] + D-ribose [extracellular space]
   Genes: SAG0307_RS113990 and SAG0307_RS113980 and SAG0307_RS113975 and SAG0307_RS113985

469. D-ribose transport via ABC system, EC 3.6.3.17
   ATP [cytosol] + H2O [cytosol] + D-ribose [extracellular space] => ADP [cytosol] + H+ [cytosol] + phosphate [cytosol] + D-ribose [cytosol]
   Genes: SAG0307_RS113990 and SAG0307_RS113985 and SAG0307_RS113975 and SAG0307_RS113980

470. transport of D-Glucuronate N-(2-Methyl-3-Chloro-5-Hydroxyphenyl)-Anthranilic Acid
   N-(2-Methyl-3-Chloro-5-Hydroxyphenyl)-Anthranilic Acid [extracellular space] => N-(2-Methyl-3-Chloro-5-Hydroxyphenyl)-Anthranilic Acid [cytosol]
   Genes: 1154898.3.2015_58.peg

471. beta-glucuronidase reaction product export N-(2-Methyl-3-Chloro-5-Hydroxyphenyl)-Anthranilic Acid
   N-(2-Methyl-3-Chloro-5-Hydroxyphenyl)-Anthranilic Acid [cytosol] => N-(2-Methyl-3-Chloro-5-Hydroxyphenyl)-Anthranilic Acid [extracellular space]

Subsystem: Transport, extracellular